SRR9275445.asm1 (Gibbons-Lab/2021_microbiome_course_data): Transport, Outer Membrane
Organism: an organism or community that the file does not name
16 reactions.
The model file names no subsystems; reactions are grouped by the subsystem or pathway that their identifiers have in BiGG, VMH, KEGG or MetaCyc, so a group may be only a fragment of its pathway.

1. 2 5 diketo D gluconate transport via diffusion  extracellular to periplasm
   2,5-diketo-D-gluconate [extracellular space] <=> 2,5-diketo-D-gluconate [periplasm]

2. Ketogluconate transport via diffusion  extracellular to periplasm
   2-Dehydro-D-gluconate [extracellular space] <=> 2-Dehydro-D-gluconate [periplasm]

3. 4-Hydroxybenzoate transport (extracellular)
   4-Hydroxybenzoate [extracellular space] <=> 4-Hydroxybenzoate [periplasm]

4. Benzyl alcohol transport via diffusion (extraorganism to periplasm)
   Benzyl alcohol [periplasm] <=> Benzyl alcohol [extracellular space]

5. Co transport via diffusion (extracellular to periplasm)
   Carbon monoxide [extracellular space] <=> Carbon monoxide [periplasm]
   Genes: none (spontaneous)

6. Creatine transport via diffusion  extracellular to periplasm
   Creatine cytosol [extracellular space] <=> Creatine cytosol [periplasm]

7. Creatinine transport via diffusion  extracellular to periplasm
   Creatinine [extracellular space] <=> Creatinine [periplasm]

8. Ferric-dicitrate transport via ton system (extracellular)
   Fe(III)dicitrate [extracellular space] + H+ [periplasm] => Fe(III)dicitrate [periplasm] + H+ [cytosol]

9. Fe-enterobactin transport via ton system (extracellular)
   Fe-enterobactin [extracellular space] + H+ [periplasm] => Fe-enterobactin [periplasm] + H+ [cytosol]

10. Bicarbonate transport via diffusion (extracellular to periplasm)
   Bicarbonate [extracellular space] <=> Bicarbonate [periplasm]

11. Indole 3 acetate transport  exterior
   Indole 3 acetate [periplasm] <=> Indole 3 acetate [extracellular space]

12. Maltohexaose transport via diffusion (extracellular to periplasm) irreversible
   Maltohexaose [extracellular space] => Maltohexaose [periplasm]

13. MaltoseMaltotriose transport via diffusion (extracellular to periplasm) irreversible
   Maltose [extracellular space] => Maltose [periplasm]

14. R 3 Hydroxy acid transport diffusion C142  extracellularperiplasm
   3 hydroxy 5Z 8Z tetradecedienic acid [periplasm] <=> 3 hydroxy 5Z 8Z tetradecedienic acid [extracellular space]

15. Salmochelin S4 Fe III transport via ton system extracellular
   H+ [periplasm] + Salmochelin-S4-Fe-III [extracellular space] => H+ [cytosol] + Salmochelin-S4-Fe-III [periplasm]

16. Trinitrotoluene transport via diffusion  extracellular to periplasm  irreversible
   2 4 6 Trinitrotoluene [extracellular space] => 2 4 6 Trinitrotoluene [periplasm]